One subsystem of SRR9206197.asm1 (Gibbons-Lab/2021_microbiome_course_data), a genome-scale metabolic model of an organism or community that the file does not name: 10 reactions and 7 genes.
The model file names no subsystems; reactions are grouped by the subsystem or pathway that their identifiers have in BiGG, VMH, KEGG or MetaCyc, so a group may be only a fragment of its pathway.

- L-Arginine [extracellular space] + ATP [cytosol] + H2O [cytosol] → ADP [cytosol] + L-Arginine [cytosol] + H+ [cytosol] + Phosphate [cytosol]. L-arginine transport via ABC system (EC 3.6.3.21), encoded by k141_163_61 or k141_42_14 or k141_71_138 or k141_71_157. Rhea 29879, 29880; MetaNetX MNXR95952.
- L-Asparagine [extracellular space] + ATP [cytosol] + H2O [cytosol] → ADP [cytosol] + L-Asparagine [cytosol] + H+ [cytosol] + Phosphate [cytosol]. L-asparagine transport via ABC system, encoded by k141_163_61 or k141_42_14 or k141_71_138. MetaNetX MNXR96065.
- ATP [cytosol] + Glycine [extracellular space] + H2O [cytosol] → ADP [cytosol] + Glycine [cytosol] + H+ [cytosol] + Phosphate [cytosol]. Glycine transport via ABC system, encoded by k141_163_61 or k141_42_14 or k141_71_138. MetaNetX MNXR100367.
- ATP [cytosol] + H2O [cytosol] + L-Lysine [extracellular space] → ADP [cytosol] + H+ [cytosol] + L-Lysine [cytosol] + Phosphate [cytosol]. L-lysine transport via ABC system (EC 3.6.3.21), encoded by k141_163_61 or k141_42_14 or k141_71_138. Rhea 29887, 29888; MetaNetX MNXR101265.
- ATP [cytosol] + H2O [cytosol] + Sodium [extracellular space] → ADP [cytosol] + H+ [cytosol] + Sodium [cytosol] + Phosphate [cytosol]. NAabc, encoded by k141_41_31 or k141_71_90.
- ATP [cytosol] + H2O [cytosol] + L-Phenylalanine [extracellular space] → ADP [cytosol] + H+ [cytosol] + L-Phenylalanine [cytosol] + Phosphate [cytosol]. PHEabc, encoded by k141_163_61 or k141_42_14 or k141_71_138.
- ATP [cytosol] + H2O [cytosol] + L-Serine [extracellular space] → ADP [cytosol] + H+ [cytosol] + Phosphate [cytosol] + L-Serine [cytosol]. L-serine transport via ABC system, encoded by k141_163_61 or k141_42_14 or k141_71_138. MetaNetX MNXR104351.
- ATP [cytosol] + H2O [cytosol] + L-Threonine [extracellular space] → ADP [cytosol] + H+ [cytosol] + Phosphate [cytosol] + L-Threonine [cytosol]. L-threonine transport via ABC system, encoded by k141_163_61 or k141_42_14 or k141_68_6 or k141_71_138. MetaNetX MNXR104849.
- ATP [cytosol] + H2O [cytosol] + L-Tryptophan [extracellular space] → ADP [cytosol] + H+ [cytosol] + Phosphate [cytosol] + L-Tryptophan [cytosol]. TRPabc, encoded by k141_163_61 or k141_42_14 or k141_71_138.
- ATP [cytosol] + H2O [cytosol] + L-Tyrosine [extracellular space] → ADP [cytosol] + H+ [cytosol] + Phosphate [cytosol] + L-Tyrosine [cytosol]. TYRabc, encoded by k141_163_61 or k141_42_14 or k141_71_138.

Subsystem: ATP-driven transport